# Biosynthesis of secondary metabolites - Candidatus Karelsulcia muelleri ML
KEGG pathway smum01110
Organism: Candidatus Karelsulcia muelleri ML (Prokaryotes > Bacteria > Bacteroidota > Karelsulcia)
The steps and any description are KEGG's general ones. This genome's genes are matched to them by orthology.
Only part of this genome's gene assignments is listed here.
Class: Pathway map

Tryptophan biosynthesis, chorismate => tryptophan (module M00023, complete in this genome):
(1) Chorismate <=> Anthranilate. Chorismate + Ammonia <=> Anthranilate + Pyruvate + H2O (R00985, EC 4.1.3.27). Catalysed by anthranilate synthase component I: trpE (SMML_v1c00830); anthranilate synthase component II: trpD (SMML_v1c00820). Alternatively: Chorismate + L-Glutamine <=> Anthranilate + Pyruvate + L-Glutamate (R00986, EC 4.1.3.27). Catalysed by anthranilate synthase component I: trpE; anthranilate synthase component II: trpD.
(2) Anthranilate <=> N-(5-Phospho-D-ribosyl)anthranilate. N-(5-Phospho-D-ribosyl)anthranilate + Diphosphate <=> Anthranilate + 5-Phospho-alpha-D-ribose 1-diphosphate (R01073, EC 2.4.2.18). Catalysed by anthranilate phosphoribosyltransferase: trpG (SMML_v1c00810).
(3) N-(5-Phospho-D-ribosyl)anthranilate <=> 1-(2-Carboxyphenylamino)-1-deoxy-D-ribulose 5-phosphate (R03509, EC 5.3.1.24). Catalysed by phosphoribosylanthranilate isomerase: trpBF (SMML_v1c00790).
(4) 1-(2-Carboxyphenylamino)-1-deoxy-D-ribulose 5-phosphate <=> Indoleglycerol phosphate. 1-(2-Carboxyphenylamino)-1-deoxy-D-ribulose 5-phosphate <=> Indoleglycerol phosphate + CO2 + H2O (R03508, EC 4.1.1.48). Catalysed by indole-3-glycerol phosphate synthase: trpC (SMML_v1c00800).
(5) Indoleglycerol phosphate <=> L-Tryptophan. L-Serine + Indoleglycerol phosphate <=> L-Tryptophan + D-Glyceraldehyde 3-phosphate + H2O (R02722, EC 4.2.1.20). Catalysed by tryptophan synthase alpha chain: trpA (SMML_v1c00780); tryptophan synthase beta chain: trpBF.

Threonine biosynthesis, aspartate => homoserine => threonine (module M00018, complete in this genome):
(1) L-Aspartate <=> 4-Phospho-L-aspartate. ATP + L-Aspartate <=> ADP + 4-Phospho-L-aspartate (R00480, EC 2.7.2.4). Catalysed by aspartate kinase: lysC (SMML_v1c00230); bifunctional aspartokinase / homoserine dehydrogenase 1: thrA (SMML_v1c00950).
(2) 4-Phospho-L-aspartate <=> L-Aspartate 4-semialdehyde. L-Aspartate 4-semialdehyde + Orthophosphate + NADP+ <=> 4-Phospho-L-aspartate + NADPH + H+ (R02291, EC 1.2.1.11). Catalysed by aspartate-semialdehyde dehydrogenase: asd (SMML_v1c01350).
(3) L-Aspartate 4-semialdehyde <=> L-Homoserine. L-Homoserine + NAD+ <=> L-Aspartate 4-semialdehyde + NADH + H+ (R01773, EC 1.1.1.3). Catalysed by bifunctional aspartokinase / homoserine dehydrogenase 1: thrA. Alternatively: L-Homoserine + NADP+ <=> L-Aspartate 4-semialdehyde + NADPH + H+ (R01775, EC 1.1.1.3). Catalysed by bifunctional aspartokinase / homoserine dehydrogenase 1: thrA.
(4) L-Homoserine <=> O-Phospho-L-homoserine. ATP + L-Homoserine <=> ADP + O-Phospho-L-homoserine (R01771, EC 2.7.1.39). Catalysed by homoserine kinase: thrB (SMML_v1c00940).
(5) O-Phospho-L-homoserine <=> L-Threonine. O-Phospho-L-homoserine + H2O <=> L-Threonine + Orthophosphate (R01466, EC 4.2.3.1). Catalysed by threonine synthase: thrC (SMML_v1c00930).

Leucine biosynthesis, 2-oxoisovalerate => 2-oxoisocaproate (module M00432, complete in this genome):
(1) 3-Methyl-2-oxobutanoic acid + Acetyl-CoA <=> alpha-Isopropylmalate. alpha-Isopropylmalate + CoA <=> Acetyl-CoA + 3-Methyl-2-oxobutanoic acid + H2O (R01213, EC 2.3.3.13). Catalysed by 2-isopropylmalate synthase: leuA (SMML_v1c00280).
(2) alpha-Isopropylmalate <=> (2R,3S)-3-Isopropylmalate. alpha-Isopropylmalate <=> 2-Isopropylmaleate + H2O (R03968, EC 4.2.1.33). Catalysed by 3-isopropylmalate/(R)-2-methylmalate dehydratase large subunit: leuC (SMML_v1c00270); 3-isopropylmalate/(R)-2-methylmalate dehydratase small subunit: leuD (SMML_v1c00260). Then: (2R,3S)-3-Isopropylmalate <=> 2-Isopropylmaleate + H2O (R04001, EC 4.2.1.33). Catalysed by 3-isopropylmalate/(R)-2-methylmalate dehydratase large subunit: leuC; 3-isopropylmalate/(R)-2-methylmalate dehydratase small subunit: leuD.
(3) (2R,3S)-3-Isopropylmalate => 4-Methyl-2-oxopentanoate. (2R,3S)-3-Isopropylmalate + NAD+ <=> (2S)-2-Isopropyl-3-oxosuccinate + NADH + H+ (R04426, EC 1.1.1.85). Catalysed by 3-isopropylmalate dehydrogenase: leuB (SMML_v1c00250). Then: 4-Methyl-2-oxopentanoate + CO2 <=> (2S)-2-Isopropyl-3-oxosuccinate (R01652). Non-enzymatic.

Valine/isoleucine biosynthesis, pyruvate => valine / 2-oxobutanoate => isoleucine (module M00019, partly present):
(1) Pyruvate <=> (S)-2-Acetolactate. (S)-2-Acetolactate + CO2 <=> 2 Pyruvate (R00226, EC 2.2.1.6). Catalysed by acetolactate synthase I/II/III large subunit: ilvB (SMML_v1c01890).
(2) (S)-2-Acetolactate <=> 3-Hydroxy-3-methyl-2-oxobutanoic acid (R05071, EC 1.1.1.86). Catalysed by ketol-acid reductoisomerase: ilvC (SMML_v1c01870).
(3) 3-Hydroxy-3-methyl-2-oxobutanoic acid <=> (R)-2,3-Dihydroxy-3-methylbutanoate. (R)-2,3-Dihydroxy-3-methylbutanoate + NADP+ <=> 3-Hydroxy-3-methyl-2-oxobutanoic acid + NADPH + H+ (R04440, EC 1.1.1.86). Catalysed by ketol-acid reductoisomerase: ilvC.
- Alternative to steps 2-3: (S)-2-Acetolactate => (R)-2,3-Dihydroxy-3-methylbutanoate. (R)-2,3-Dihydroxy-3-methylbutanoate + NADP+ <=> (S)-2-Acetolactate + NADPH + H+ (R04439, EC 1.1.1.86). Catalysed by ketol-acid reductoisomerase: ilvC.
(4) (R)-2,3-Dihydroxy-3-methylbutanoate <=> 3-Methyl-2-oxobutanoic acid. (R)-2,3-Dihydroxy-3-methylbutanoate <=> 3-Methyl-2-oxobutanoic acid + H2O (R04441, EC 4.2.1.9). Catalysed by dihydroxy-acid dehydratase: ilvD (SMML_v1c01900).
(5) 3-Methyl-2-oxobutanoic acid <=> L-Valine. L-Valine + 2-Oxoglutarate <=> 3-Methyl-2-oxobutanoic acid + L-Glutamate (R01214, EC 2.6.1.42). Catalysed by branched-chain amino acid aminotransferase: ilvE (SMML_v1c00580).
(6) New starting compound: 2-Oxobutanoate <=> (S)-2-Aceto-2-hydroxybutanoate. Pyruvate + 2-Oxobutanoate <=> (S)-2-Aceto-2-hydroxybutanoate + CO2 (R08648, EC 2.2.1.6). Catalysed by acetolactate synthase I/II/III large subunit: ilvB.
(7) (S)-2-Aceto-2-hydroxybutanoate <=> (R)-3-Hydroxy-3-methyl-2-oxopentanoate (R05069, EC 1.1.1.86). Catalysed by ketol-acid reductoisomerase: ilvC.
(8) (R)-3-Hydroxy-3-methyl-2-oxopentanoate <=> (R)-2,3-Dihydroxy-3-methylpentanoate. (R)-2,3-Dihydroxy-3-methylpentanoate + NADP+ <=> (R)-3-Hydroxy-3-methyl-2-oxopentanoate + NADPH + H+ (R05068, EC 1.1.1.86). Catalysed by ketol-acid reductoisomerase: ilvC.
(9) (R)-2,3-Dihydroxy-3-methylpentanoate <=> (S)-3-Methyl-2-oxopentanoic acid. (R)-2,3-Dihydroxy-3-methylpentanoate <=> (S)-3-Methyl-2-oxopentanoic acid + H2O (R05070, EC 4.2.1.9). Catalysed by dihydroxy-acid dehydratase: ilvD.
(10) (S)-3-Methyl-2-oxopentanoic acid <=> L-Isoleucine. L-Isoleucine + 2-Oxoglutarate <=> (S)-3-Methyl-2-oxopentanoic acid + L-Glutamate (R02199, EC 2.6.1.42). Catalysed by branched-chain amino acid aminotransferase: ilvE.

Lysine biosynthesis, DAP aminotransferase pathway, aspartate => lysine (module M00527, partly present):
(1) L-Aspartate <=> 4-Phospho-L-aspartate. Reaction R00480 (lysC, thrA), as in step 1 of module M00018.
(2) 4-Phospho-L-aspartate <=> L-Aspartate 4-semialdehyde. Reaction R02291 (asd), as in step 2 of module M00018.
(3) L-Aspartate 4-semialdehyde <=> (2S,4S)-4-Hydroxy-2,3,4,5-tetrahydrodipicolinate. L-Aspartate 4-semialdehyde + Pyruvate <=> (2S,4S)-4-Hydroxy-2,3,4,5-tetrahydrodipicolinate + H2O (R10147, EC 4.3.3.7). Catalysed by 4-hydroxy-tetrahydrodipicolinate synthase: dapA (SMML_v1c01110).
(4) (2S,4S)-4-Hydroxy-2,3,4,5-tetrahydrodipicolinate <=> 2,3,4,5-Tetrahydrodipicolinate. 2,3,4,5-Tetrahydrodipicolinate + NAD+ + H2O <=> (2S,4S)-4-Hydroxy-2,3,4,5-tetrahydrodipicolinate + NADH + H+ (R04198, EC 1.17.1.8). Catalysed by 4-hydroxy-tetrahydrodipicolinate reductase: dapB (SMML_v1c01130). Alternatively: 2,3,4,5-Tetrahydrodipicolinate + NADP+ + H2O <=> (2S,4S)-4-Hydroxy-2,3,4,5-tetrahydrodipicolinate + NADPH + H+ (R04199, EC 1.17.1.8). Catalysed by 4-hydroxy-tetrahydrodipicolinate reductase: dapB.
(5) 2,3,4,5-Tetrahydrodipicolinate <=> LL-2,6-Diaminoheptanedioate. Reaction R07613.
(6) LL-2,6-Diaminoheptanedioate <=> meso-2,6-Diaminoheptanedioate (R02735, EC 5.1.1.7). Catalysed by diaminopimelate epimerase: dapF (SMML_v1c01750).
(7) meso-2,6-Diaminoheptanedioate <=> L-Lysine. meso-2,6-Diaminoheptanedioate <=> L-Lysine + CO2 (R00451, EC 4.1.1.20). Catalysed by diaminopimelate decarboxylase: lysA (SMML_v1c00860).

Shikimate pathway, phosphoenolpyruvate + erythrose-4P => chorismate (module M00022, partly present):
(1) Phosphoenolpyruvate + D-Erythrose 4-phosphate <=> 2-Dehydro-3-deoxy-D-arabino-heptonate 7-phosphate. Reaction R01826.
(2) 2-Dehydro-3-deoxy-D-arabino-heptonate 7-phosphate <=> 3-Dehydroquinate. 2-Dehydro-3-deoxy-D-arabino-heptonate 7-phosphate <=> 3-Dehydroquinate + Orthophosphate (R03083, EC 4.2.3.4). Catalysed by 3-dehydroquinate synthase: aroB (SMML_v1c00030).
(3) 3-Dehydroquinate <=> 3-Dehydroshikimate. 3-Dehydroquinate <=> 3-Dehydroshikimate + H2O (R03084, EC 4.2.1.10). Catalysed by 3-dehydroquinate dehydratase II: aroD (SMML_v1c00070).
(4) 3-Dehydroshikimate <=> Shikimate. Reaction R02413.
(5) Shikimate <=> Shikimate 3-phosphate. ATP + Shikimate <=> ADP + Shikimate 3-phosphate (R02412, EC 2.7.1.71). Catalysed by shikimate kinase: aroK (SMML_v1c00760).
(6) Shikimate 3-phosphate <=> 5-O-(1-Carboxyvinyl)-3-phosphoshikimate. Phosphoenolpyruvate + Shikimate 3-phosphate <=> Orthophosphate + 5-O-(1-Carboxyvinyl)-3-phosphoshikimate (R03460, EC 2.5.1.19). Catalysed by 3-phosphoshikimate 1-carboxyvinyltransferase: aroA (SMML_v1c01370).
(7) 5-O-(1-Carboxyvinyl)-3-phosphoshikimate <=> Chorismate. 5-O-(1-Carboxyvinyl)-3-phosphoshikimate <=> Chorismate + Orthophosphate (R01714, EC 4.2.3.5). Catalysed by chorismate synthase: aroC (SMML_v1c00870).

Phenylalanine biosynthesis, chorismate => phenylpyruvate => phenylalanine (module M00024, partly present):
(1) Chorismate <=> Prephenate (R01715, EC 5.4.99.5). Catalysed by chorismate mutase: aroG (SMML_v1c01330).
(2) Prephenate <=> Phenylpyruvate. Prephenate <=> Phenylpyruvate + H2O + CO2 (R01373, EC 4.2.1.51). Catalysed by prephenate dehydratase: pheA (SMML_v1c01340).
(3) Phenylpyruvate <=> L-Phenylalanine. L-Phenylalanine + 2-Oxoglutarate <=> Phenylpyruvate + L-Glutamate (R00694, EC 2.6.1.1). Catalysed by aspartate aminotransferase: aspC (SMML_v1c01390).

Ornithine-ammonia cycle (module M00978, partly present):
(1) Ammonia <=> L-Glutamine. Reaction R00253.
(2) L-Glutamine <=> Carbamoyl phosphate. 2 ATP + L-Glutamine + HCO3- + H2O <=> 2 ADP + Orthophosphate + L-Glutamate + Carbamoyl phosphate (R00575, EC 6.3.5.5). Catalysed by carbamoyl-phosphate synthase large subunit: carB (SMML_v1c00720); carbamoyl-phosphate synthase small subunit: carA (SMML_v1c00710).
(3) Carbamoyl phosphate <=> L-Citrulline. Reaction R01398.
(4) L-Citrulline <=> N-(L-Arginino)succinate. ATP + L-Citrulline + L-Aspartate <=> AMP + Diphosphate + N-(L-Arginino)succinate (R01954, EC 6.3.4.5). Catalysed by argininosuccinate synthase: argG (SMML_v1c00680).
(5) N-(L-Arginino)succinate <=> L-Arginine. N-(L-Arginino)succinate <=> Fumarate + L-Arginine (R01086, EC 4.3.2.1). Catalysed by argininosuccinate lyase: argH (SMML_v1c01790).
(6) L-Arginine <=> CO2 + Ammonia. Reaction R13308.

Further reactions:
- Glycine <=> Ammonia. Glycine + Tetrahydrofolate + NAD+ <=> 5,10-Methylenetetrahydrofolate + Ammonia + CO2 + NADH + H+ (R01221, EC 1.4.1.27). Catalysed by dihydrolipoyl dehydrogenase: lpdA (SMML_v1c00630).
- Anthraniloyl-CoA <=> 2-Methylquinolin-4-ol. Anthraniloyl-CoA + 2 Malonyl-CoA <=> 2-Methylquinolin-4-ol + 3 CO2 + 3 CoA (R12049, EC 2.3.1.-). Catalysed by acyl carrier protein: acpP (SMML_v1c00080).
- Indoleglycerol phosphate <=> Indole. Indoleglycerol phosphate <=> Indole + D-Glyceraldehyde 3-phosphate (R02340, EC 4.2.1.20). Catalysed by tryptophan synthase alpha chain: trpA; tryptophan synthase beta chain: trpBF.
- L-Arogenate <=> L-Phenylalanine. L-Arogenate <=> L-Phenylalanine + H2O + CO2 (R00691, EC 4.2.1.51). Catalysed by prephenate dehydratase: pheA.
- L-Aspartate <=> Oxaloacetate. L-Aspartate + 2-Oxoglutarate <=> Oxaloacetate + L-Glutamate (R00355, EC 2.6.1.1). Catalysed by aspartate aminotransferase: aspC.
- Pyruvate <=> Acetyl-CoA. Pyruvate + CoA + NAD+ <=> Acetyl-CoA + CO2 + NADH + H+ (R00209, EC 1.2.1.104). Catalysed by pyruvate dehydrogenase E1 component subunit alpha: acoA (SMML_v1c01800); pyruvate dehydrogenase E1 component subunit beta: acoB (SMML_v1c01410); dihydrolipoyl dehydrogenase: lpdA; pyruvate dehydrogenase E2 component (dihydrolipoyllysine-residue acetyltransferase): aceF (SMML_v1c01810).
- Pyruvate <=> Acetyl-CoA. 2 Reduced ferredoxin + Acetyl-CoA + CO2 + 2 H+ <=> 2 Oxidized ferredoxin + Pyruvate + CoA (R01196, EC 1.2.7.11). Catalysed by 2-oxoglutarate/2-oxoacid ferredoxin oxidoreductase subunit alpha: korA (SMML_v1c01000); 2-oxoglutarate/2-oxoacid ferredoxin oxidoreductase subunit beta: korB (SMML_v1c00310).
- L-Tyrosine <=> 3-(4-Hydroxyphenyl)pyruvate. L-Tyrosine + 2-Oxoglutarate <=> 3-(4-Hydroxyphenyl)pyruvate + L-Glutamate (R00734, EC 2.6.1.1). Catalysed by aspartate aminotransferase: aspC.
- 2-Oxoglutarate <=> Succinyl-CoA. 2 Reduced ferredoxin + Succinyl-CoA + CO2 + 2 H+ <=> 2 Oxidized ferredoxin + 2-Oxoglutarate + CoA (R01197, EC 1.2.7.11, 1.2.7.3). Catalysed by 2-oxoglutarate/2-oxoacid ferredoxin oxidoreductase subunit alpha: korA; 2-oxoglutarate/2-oxoacid ferredoxin oxidoreductase subunit beta: korB.
- 2-Oxoglutarate <=> Succinyl-CoA. 2-Oxoglutarate + CoA + NAD+ <=> Succinyl-CoA + CO2 + NADH + H+ (R08549, EC 1.2.1.105). Catalysed by 2-oxoglutarate dehydrogenase E1 component: sucA (SMML_v1c01200); dihydrolipoyl dehydrogenase: lpdA; 2-oxoglutarate dehydrogenase E2 component (dihydrolipoamide succinyltransferase): sucB (SMML_v1c01210).
- N-Acetyl-L-glutamate <=> N-Acetyl-L-glutamate 5-phosphate. ATP + N-Acetyl-L-glutamate <=> ADP + N-Acetyl-L-glutamate 5-phosphate (R02649, EC 2.7.2.8). Catalysed by acetylglutamate kinase: argB (SMML_v1c00740).
- L-Serine <=> Pyruvate. L-Serine <=> Pyruvate + Ammonia (R00220, EC 4.3.1.19). Catalysed by threonine dehydratase: ilvA (SMML_v1c01860).
- 2-(2'-Methylthio)ethylmalic acid <=> 3-(2'-Methylthio)ethylmalic acid (R08620, EC 4.2.1.170). Catalysed by 3-isopropylmalate/(R)-2-methylmalate dehydratase large subunit: leuC.
- 2-Oxo-5-methylthiopentanoic acid <=> Homomethionine. 2-Oxo-5-methylthiopentanoic acid + L-Amino acid <=> Homomethionine + 2-Oxo acid (R08622, EC 2.6.1.-). Catalysed by branched-chain amino acid aminotransferase: ilvE.
- Ammonia <=> L-Glutamine. L-Glutamine + H2O <=> L-Glutamate + Ammonia (R00256, EC 6.3.5.5). Catalysed by carbamoyl-phosphate synthase large subunit: carB; carbamoyl-phosphate synthase small subunit: carA.
- N-Acetyl-L-glutamate 5-semialdehyde <=> N-Acetyl-L-glutamate 5-phosphate. N-Acetyl-L-glutamate 5-semialdehyde + Orthophosphate + NADP+ <=> N-Acetyl-L-glutamate 5-phosphate + NADPH + H+ (R03443, EC 1.2.1.38). Catalysed by N-acetyl-gamma-glutamyl-phosphate reductase: argC (SMML_v1c00690).
- D-Glyceraldehyde 3-phosphate <=> 3-Phospho-D-glyceroyl phosphate. D-Glyceraldehyde 3-phosphate + Orthophosphate + NAD+ <=> 3-Phospho-D-glyceroyl phosphate + NADH + H+ (R01061, EC 1.2.1.12). Catalysed by glyceraldehyde 3-phosphate dehydrogenase (phosphorylating): gapA (SMML_v1c01830).
- D-Ribose 5-phosphate <=> 5-Phospho-alpha-D-ribose 1-diphosphate. ATP + D-Ribose 5-phosphate <=> AMP + 5-Phospho-alpha-D-ribose 1-diphosphate (R01049, EC 2.7.6.1). Catalysed by ribose-phosphate pyrophosphokinase: prsA (SMML_v1c00150).
- 2-Oxoadipate <=> Glutaryl-CoA. 2-Oxoadipate + CoA + NAD+ <=> Glutaryl-CoA + CO2 + NADH + H+ (R01933, EC 1.2.1.-). Catalysed by dihydrolipoyl dehydrogenase: lpdA; 2-oxoglutarate dehydrogenase E2 component (dihydrolipoamide succinyltransferase): sucB.
- Indole <=> L-Tryptophan. L-Serine + Indole <=> L-Tryptophan + H2O (R00674, EC 4.2.1.20). Catalysed by tryptophan synthase alpha chain: trpA; tryptophan synthase beta chain: trpBF.
- L-Threonine <=> 2-Oxobutanoate. L-Threonine <=> 2-Oxobutanoate + Ammonia (R00996, EC 4.3.1.19). Catalysed by threonine dehydratase: ilvA.
- N-Acetylornithine <=> L-Ornithine. N-Acetylornithine + H2O <=> Acetate + L-Ornithine (R00669, EC 3.5.1.16). Catalysed by acetylornithine deacetylase: argE (SMML_v1c00750).
- L-Leucine <=> 4-Methyl-2-oxopentanoate. L-Leucine + 2-Oxoglutarate <=> 4-Methyl-2-oxopentanoate + L-Glutamate (R01090, EC 2.6.1.42). Catalysed by branched-chain amino acid aminotransferase: ilvE.
- N-Acetylornithine <=> N-Acetyl-L-glutamate 5-semialdehyde. N-Acetylornithine + 2-Oxoglutarate <=> N-Acetyl-L-glutamate 5-semialdehyde + L-Glutamate (R02283, EC 2.6.1.11). Catalysed by acetylornithine/N-succinyldiaminopimelate aminotransferase: argD (SMML_v1c00700).
- Enzyme N6-(dihydrolipoyl)lysine + NAD+ <=> Enzyme N6-(lipoyl)lysine + NADH + H+ (R07618, EC 1.8.1.4). Catalysed by dihydrolipoyl dehydrogenase: lpdA.

Modules complete in this genome:
- Tryptophan biosynthesis, chorismate => tryptophan (M00023)
- Threonine biosynthesis, aspartate => homoserine => threonine (M00018)
- Leucine biosynthesis, 2-oxoisovalerate => 2-oxoisocaproate (M00432)
